One subsystem of The Consensus Genome-Scale Metabolic Model of Yeast (hongzhonglu/digital_cell_course), a genome-scale metabolic model of an organism or community that the file does not name: 3 reactions and 2 genes.

- H+ + NADH + oxygen + squalene -> (S)-2,3-epoxysqualene + H2O + NAD in the endoplasmic reticulum. squalene epoxidase (NAD) (EC 1.14.14.17), encoded by COBRAProtein357 [ERG1]. PMID 10622712. MetaNetX MNXR104528.
- H+ + NADPH + oxygen + squalene -> (S)-2,3-epoxysqualene + H2O + NADP(+) in the endoplasmic reticulum. squalene epoxidase (NADP) (EC 1.14.14.17), encoded by COBRAProtein357 [ERG1]. PMID 10622712. KEGG R02874; MetaNetX MNXR104447.
- 2 farnesyl diphosphate + H+ + NADPH -> 2 diphosphate + NADP(+) + squalene in the cytoplasm. squalene synthase (EC 2.5.1.21), encoded by COBRAProtein426 [ERG9]. KEGG R06223; MetaNetX MNXR104529.

Genes: COBRAProtein357, COBRAProtein426

Subsystem: Sesquiterpenoid and triterpenoid biosynthesis